Glycerophospholipid metabolism in Lactobacillus casei 21 1
Subsystem of AGORA2 Lactobacillus casei 21 1, a genome-scale metabolic model of Lactobacillus casei 21 1, version 2.01. It holds 130 reactions and 55 genes.
Reactions are grouped by the subsystem they have in other AGORA2 strains.

1. 14-methyl-hexa-decanoyl-ACP[acyl-carrier-protein] transferase, EC 2.3.1.180
   14-methyl-hexa-decanoyl-ACP + Coenzyme A <-> acyl carrier protein + fa12coa,Anteiso-C17:0 CoA Anteisoheptadecanoyl-CoA  (cytoplasm)
   Genes: LCA211_RS04995

2. 2-methylbutanoyl-CoA[acyl-carrier-protein] transferase, EC 2.3.1.180
   2-methylbutanoyl-CoA(4-) + acyl carrier protein <-> 2-methylbutanoyl-ACP,2-methylbutyryl-ACP + Coenzyme A  (cytoplasm)
   Genes: LCA211_RS04995

3. 12-methyl-tetra-decanoyl-ACP[acyl-carrier-protein] transferase, EC 2.3.1.180
   12-methyl-tetra-decanoyl-ACP + Coenzyme A <-> acyl carrier protein + fa4coa,Anteiso-C15:0 CoA Anteisopentadecanoyl-CoA  (cytoplasm)
   Genes: LCA211_RS04995

4. 2-methylpropionyl-CoA[acyl-carrier-protein] transferase, EC 2.3.1.180
   acyl carrier protein + isobutyryl-CoA(4-) <-> 2-methylpropionyl-ACP,isobutyryl-ACP + Coenzyme A  (cytoplasm)
   Genes: LCA211_RS04995

5. 14-methyl-pentadecanoyl-ACP[acyl-carrier-protein] transferase, EC 2.3.1.180
   14-methyl-pentadecanoyl-ACP + Coenzyme A <-> acyl carrier protein + fa6coa,Iso-C16:0 CoA Isohexadecanoyl-CoA  (cytoplasm)
   Genes: LCA211_RS04995

6. 15-methyl-hexa-decanoyl-ACP[acyl-carrier-protein] transferase, EC 2.3.1.180
   15-methyl-hexa-decanoyl-ACP + Coenzyme A <-> acyl carrier protein + fa11coa, Iso-C17:0 CoA Isoheptadecanoyl-CoA  (cytoplasm)
   Genes: LCA211_RS04995

7. 13-methyl-tetra-decanoyl-ACP[acyl-carrier-protein] transferase, EC 2.3.1.180
   13-methyl-tetra-decanoyl-ACP + Coenzyme A <-> acyl carrier protein + fa3coa,Iso-C15:0 CoA Isopentadecanoyl-CoA  (cytoplasm)
   Genes: LCA211_RS04995

8. 12-methyl-tridecanoyl-ACP[acyl-carrier-protein] transferase, EC 2.3.1.180
   12-methyl-tridecanoyl-ACP + Coenzyme A <-> acyl carrier protein + fa1coa,Iso-C14:0 CoA Isotetradecanoyl-CoA  (cytoplasm)
   Genes: LCA211_RS04995

9. 3-methylbutanoyl-CoA[acyl-carrier-protein] transferase, EC 2.3.1.180
   acyl carrier protein + Isovaleryl-CoA <-> 3-methylbutanoyl-ACP,isovaleryl-ACP + Coenzyme A  (cytoplasm)
   Genes: LCA211_RS04995

10. hexadecanoyl-ACP[acyl-carrier-protein] transferase, EC 2.3.1.180
   Coenzyme A + Palmitoyl-ACP (n-C16:0ACP) <-> acyl carrier protein + Palmitoyl-CoA (n-C16:0CoA)  (cytoplasm)
   Genes: LCA211_RS04995

11. stearyl-ACP[acyl-carrier-protein] transferase, EC 2.3.1.180
   Coenzyme A + Octadecanoyl-ACP (n-C18:0ACP) <-> acyl carrier protein + Stearoyl-CoA (n-C18:0CoA)  (cytoplasm)
   Genes: LCA211_RS04995

12. tetradecanoyl-ACP[acyl-carrier-protein] transferase, EC 2.3.1.180
   Coenzyme A + Myristoyl-ACP (n-C14:0ACP) <-> acyl carrier protein + Tetradecanoyl-CoA (n-C14:0CoA)  (cytoplasm)
   Genes: LCA211_RS04995

13. myristoyl-1-acylglycerol-3-phosphate O-acyltransferase, EC 2.3.1.51
   1-tetradecanoyl-sn-glycerol 3-phosphate + Tetradecanoyl-CoA (n-C14:0CoA) -> Coenzyme A + 1,2-ditetradecanoyl-sn-glycerol 3-phosphate  (cytoplasm)
   Genes: WP_003564418.1 or LCA211_RS07485 or WP_003564783.1 or WP_003569724.1

14. CDP-diacylglycerol synthetase (n-C14:0), EC 2.7.7.41
   CTP + proton + 1,2-ditetradecanoyl-sn-glycerol 3-phosphate -> CDP-1,2-ditetradecanoylglycerol + Diphosphate  (cytoplasm)
   Genes: WP_003565800.1 or LCA211_RS07525

15. Phosphatidylglycerol synthase (n-C14:0), EC 2.7.8.5
   CDP-1,2-ditetradecanoylglycerol + Glycerol 3-phosphate -> CMP + proton + Phosphatidylglycerophosphate (ditetradecanoyl, n-C14:0)  (cytoplasm)
   Genes: LCA211_RS10305 or WP_003569518.1

16. phosphatidylglycerol phosphate phosphatase (n-C14:0), EC 3.1.3.27
   Water + Phosphatidylglycerophosphate (ditetradecanoyl, n-C14:0) -> Phosphatidylglycerol (ditetradecanoyl, n-C14:0) + hydrogenphosphate  (cytoplasm)
   Genes: WP_003566812.1

17. myristoyl-cardiolipin synthase, EC 2.7.8.-
   2 Phosphatidylglycerol (ditetradecanoyl, n-C14:0) <-> cardiolipin (tetratetradecanoyl, n-C14:0) + Glycerol  (cytoplasm)
   Genes: LCA211_RS05330

18. palmitoyl-cardiolipin synthase, EC 2.7.8.-
   2 Phosphatidylglycerol (dihexadecanoyl, n-C16:0) <-> cardiolipin (tetrahexadecanoyl, n-C16:0) + Glycerol  (cytoplasm)
   Genes: LCA211_RS05330

19. stearoyl-cardiolipin synthase, EC 2.7.8.-
   2 Phosphatidylglycerol (dioctadecanoyl, n-C18:0) <-> cardiolipin (tetraoctadecanoyl, n-C18:0) + Glycerol  (cytoplasm)
   Genes: LCA211_RS05330

20. anteisopentadecanoyl-cardiolipin synthase, EC 2.7.8.-
   2 Phosphatidylglycerol (12-methyl-tetradecanoyl, anteiso-C15) <-> cardiolipin (12-methyl-tetradecanoyl, anteiso-C15) + Glycerol  (cytoplasm)
   Genes: LCA211_RS05330

21. anteisoheptadecanoyl-cardiolipin synthase, EC 2.7.8.-
   2 Phosphatidylglycerol (14-methyl-hexadecanoyl, anteiso-C17) <-> cardiolipin (14-methyl-hexadecanoyl, anteiso-C17) + Glycerol  (cytoplasm)
   Genes: LCA211_RS05330

22. isotetradecanoyl-cardiolipin synthase, EC 2.7.8.-
   2 Phosphatidylglycerol (12-methyltridecanoyl, iso-C14) <-> cardiolipin (12-methyl-tridecanoyl, iso-C14) + Glycerol  (cytoplasm)
   Genes: LCA211_RS05330

23. isopentadecanoyl-cardiolipin synthase, EC 2.7.8.-
   2 Phosphatidylglycerol (13-methyltetradecanoyl, iso-C15) <-> cardiolipin (13-methyl-tetradecanoyl, iso-C15) + Glycerol  (cytoplasm)
   Genes: LCA211_RS05330

24. isohexadecanoyl-cardiolipin synthase, EC 2.7.8.-
   2 Phosphatidylglycerol (14-methylpentadecanoyl, iso-C16) <-> cardiolipin (14-methyl-pentadecanoyl, iso-C16) + Glycerol  (cytoplasm)
   Genes: LCA211_RS05330

25. isoheptadecanoyl-cardiolipin synthase, EC 2.7.8.-
   2 Phosphatidylglycerol (15-methyl-hexadecanoyl, iso-C17) <-> cardiolipin (15-methyl-hexadecanoyl, iso-C17) + Glycerol  (cytoplasm)
   Genes: LCA211_RS05330

26. Glycerol dehydrogenase, EC 1.1.1.6
   Glycerol + Nicotinamide adenine dinucleotide -> glycerone + proton + Nicotinamide adenine dinucleotide - reduced  (cytoplasm)
   Genes: LCA211_RS14185 or WP_003568533.1 or LCA211_RS14185 or WP_003568533.1

27. Glycerol Kinase, EC 2.7.1.30
   ATP + Glycerol -> ADP + Glycerol 3-phosphate + proton  (cytoplasm)
   Genes: WP_003569146.1 or WP_003567856.1 or LCA211_RS11475 or LCA211_RS02695

28. glycerol-3-phosphate acyltransferase (C12:0), EC 2.3.1.15
   Dodecanoyl-ACP (n-C12:0ACP) + Glycerol 3-phosphate -> 1-acyl-sn-glycerol 3-phosphate(2-) + acyl carrier protein  (cytoplasm)
   Genes: WP_003565428.1 or (LCA211_RS07365 and LCA211_RS08055)

29. 1-tetradecanoyl-sn-glycerol 3-phosphate O-acyltransferase (n-C12:0), EC 2.3.1.51
   1-acyl-sn-glycerol 3-phosphate(2-) + Dodecanoyl-ACP (n-C12:0ACP) -> acyl carrier protein + 1,2-didodecanoyl-sn-glycerol 3-phosphate  (cytoplasm)
   Genes: WP_003564418.1 or LCA211_RS07485 or WP_003564783.1 or WP_003569724.1

30. CDP-diacylglycerol synthetase (n-C12:0), EC 2.7.7.41
   CTP + proton + 1,2-didodecanoyl-sn-glycerol 3-phosphate -> CDP-1,2-didodecanoylglycerol + Diphosphate  (cytoplasm)
   Genes: LCA211_RS07525 or WP_003565800.1

31. Phosphatidylglycerol synthase (n-C12:0), EC 2.7.8.5
   CDP-1,2-didodecanoylglycerol + Glycerol 3-phosphate -> CMP + proton + Phosphatidylglycerophosphate (didodecanoyl, n-C12:0)  (cytoplasm)
   Genes: WP_003569518.1 or LCA211_RS10305

32. phosphatidylglycerol phosphate phosphatase (n-C14:0), EC 3.1.3.27
   Water + Phosphatidylglycerophosphate (didodecanoyl, n-C12:0) -> Phosphatidylglycerol (didodecanoyl, n-C12:0) + hydrogenphosphate  (cytoplasm)
   Genes: WP_003566812.1

33. glycerol-3-phosphate acyltransferase (C14:0), EC 2.3.1.15
   Glycerol 3-phosphate + Myristoyl-ACP (n-C14:0ACP) -> 1-tetradecanoyl-sn-glycerol 3-phosphate + acyl carrier protein  (cytoplasm)
   Genes: WP_003565428.1 or (LCA211_RS08055 and LCA211_RS07365)

34. 1-tetradecanoyl-sn-glycerol 3-phosphate O-acyltransferase (n-C14:0), EC 2.3.1.51
   1-tetradecanoyl-sn-glycerol 3-phosphate + Myristoyl-ACP (n-C14:0ACP) -> acyl carrier protein + 1,2-ditetradecanoyl-sn-glycerol 3-phosphate  (cytoplasm)
   Genes: LCA211_RS07485 or WP_003564418.1 or WP_003564783.1 or WP_003569724.1

35. glycerol-3-phosphate acyltransferase (C14:1), EC 2.3.1.15
   Glycerol 3-phosphate + cis-tetradec-7-enoyl-[acyl-carrier protein] (n-C14:1) -> 1-tetradec-7-enoyl-sn-glycerol 3-phosphate + acyl carrier protein  (cytoplasm)
   Genes: WP_003565428.1 or (LCA211_RS07365 and LCA211_RS08055)

36. 1-tetradec-7-enoyl-sn-glycerol 3-phosphate O-acyltransferase (n-C14:1), EC 2.3.1.51
   1-tetradec-7-enoyl-sn-glycerol 3-phosphate + cis-tetradec-7-enoyl-[acyl-carrier protein] (n-C14:1) -> acyl carrier protein + 1,2-ditetradec-7-enoyl-sn-glycerol 3-phosphate  (cytoplasm)
   Genes: WP_003564783.1 or WP_003569724.1 or LCA211_RS07485 or WP_003564418.1

37. CDP-diacylglycerol synthetase (n-C14:1), EC 2.7.7.41
   CTP + proton + 1,2-ditetradec-7-enoyl-sn-glycerol 3-phosphate -> CDP-1,2-ditetradec-7-enoylglycerol + Diphosphate  (cytoplasm)
   Genes: LCA211_RS07525 or WP_003565800.1

38. Phosphatidylglycerol synthase (n-C14:1), EC 2.7.8.5
   CDP-1,2-ditetradec-7-enoylglycerol + Glycerol 3-phosphate -> CMP + proton + Phosphatidylglycerophosphate (ditetradec-7-enoyl, n-C14:1)  (cytoplasm)
   Genes: WP_003569518.1 or LCA211_RS10305

39. phosphatidylglycerol phosphate phosphatase (n-C14:1), EC 3.1.3.27
   Water + Phosphatidylglycerophosphate (ditetradec-7-enoyl, n-C14:1) -> Phosphatidylglycerol (ditetradec-7-enoyl, n-C14:1) + hydrogenphosphate  (cytoplasm)
   Genes: WP_003566812.1

40. glycerol-3-phosphate acyltransferase (C16:0), EC 2.3.1.15
   Glycerol 3-phosphate + Palmitoyl-ACP (n-C16:0ACP) -> 1-hexadecanoyl-sn-glycerol 3-phosphate + acyl carrier protein  (cytoplasm)
   Genes: WP_003565428.1 or (LCA211_RS08055 and LCA211_RS07365)

41. palmitoyl-1-acylglycerol-3-phosphate O-acyltransferase, EC 2.3.1.51
   1-hexadecanoyl-sn-glycerol 3-phosphate + Palmitoyl-CoA (n-C16:0CoA) -> Coenzyme A + 1,2-dihexadecanoyl-sn-glycerol 3-phosphate  (cytoplasm)
   Genes: WP_003564418.1 or LCA211_RS07485 or WP_003564783.1 or WP_003569724.1

42. CDP-diacylglycerol synthetase (n-C16:0), EC 2.7.7.41
   CTP + proton + 1,2-dihexadecanoyl-sn-glycerol 3-phosphate -> CDP-1,2-dihexadecanoylglycerol + Diphosphate  (cytoplasm)
   Genes: WP_003565800.1 or LCA211_RS07525

43. Phosphatidylglycerol synthase (n-C16:0), EC 2.7.8.5
   CDP-1,2-dihexadecanoylglycerol + Glycerol 3-phosphate -> CMP + proton + Phosphatidylglycerophosphate (dihexadecanoyl, n-C16:0)  (cytoplasm)
   Genes: LCA211_RS10305 or WP_003569518.1

44. phosphatidylglycerol phosphate phosphatase (n-C16:0), EC 3.1.3.27
   Water + Phosphatidylglycerophosphate (dihexadecanoyl, n-C16:0) -> Phosphatidylglycerol (dihexadecanoyl, n-C16:0) + hydrogenphosphate  (cytoplasm)
   Genes: WP_003566812.1

45. 1-hexadecanoyl-sn-glycerol 3-phosphate O-acyltransferase (n-C16:0), EC 2.3.1.51
   1-hexadecanoyl-sn-glycerol 3-phosphate + Palmitoyl-ACP (n-C16:0ACP) -> acyl carrier protein + 1,2-dihexadecanoyl-sn-glycerol 3-phosphate  (cytoplasm)
   Genes: WP_003569724.1 or WP_003564783.1 or WP_003564418.1 or LCA211_RS07485

46. glycerol-3-phosphate acyltransferase (C16:1), EC 2.3.1.15
   Glycerol 3-phosphate + cis-hexadec-9-enoyl-[acyl-carrier protein] (n-C16:1) -> 1-hexadec-9-enoyl-sn-glycerol 3-phosphate + acyl carrier protein  (cytoplasm)
   Genes: WP_003565428.1 or (LCA211_RS07365 and LCA211_RS08055)

47. 1-hexadec-7-enoyl-sn-glycerol 3-phosphate O-acyltransferase (n-C16:1), EC 2.3.1.51
   1-hexadec-9-enoyl-sn-glycerol 3-phosphate + cis-hexadec-9-enoyl-[acyl-carrier protein] (n-C16:1) -> acyl carrier protein + 1,2-dihexadec-9-enoyl-sn-glycerol 3-phosphate  (cytoplasm)
   Genes: WP_003569724.1 or WP_003564783.1 or WP_003564418.1 or LCA211_RS07485

48. CDP-diacylglycerol synthetase (n-C16:1), EC 2.7.7.41
   CTP + proton + 1,2-dihexadec-9-enoyl-sn-glycerol 3-phosphate -> CDP-1,2-dihexadec-9-enoylglycerol + Diphosphate  (cytoplasm)
   Genes: WP_003565800.1 or LCA211_RS07525

49. Phosphatidylglycerol synthase (n-C16:1), EC 2.7.8.5
   CDP-1,2-dihexadec-9-enoylglycerol + Glycerol 3-phosphate -> CMP + proton + Phosphatidylglycerophosphate (dihexadec-9-enoyl, n-C16:1)  (cytoplasm)
   Genes: LCA211_RS10305 or WP_003569518.1

50. phosphatidylglycerol phosphate phosphatase (n-C16:1), EC 3.1.3.27
   Water + Phosphatidylglycerophosphate (dihexadec-9-enoyl, n-C16:1) -> Phosphatidylglycerol (dihexadec-9-enoyl, n-C16:1) + hydrogenphosphate  (cytoplasm)
   Genes: WP_003566812.1

51. glycerol-3-phosphate acyltransferase (C18:0), EC 2.3.1.15
   Glycerol 3-phosphate + Octadecanoyl-ACP (n-C18:0ACP) -> 1-octadecanoyl-sn-glycerol 3-phosphate + acyl carrier protein  (cytoplasm)
   Genes: WP_003565428.1 or (LCA211_RS07365 and LCA211_RS08055)

52. stearoyl-1-acylglycerol-3-phosphate O-acyltransferase, EC 2.3.1.51
   1-octadecanoyl-sn-glycerol 3-phosphate + Stearoyl-CoA (n-C18:0CoA) -> Coenzyme A + 1,2-dioctadecanoyl-sn-glycerol 3-phosphate  (cytoplasm)
   Genes: WP_003564783.1 or WP_003569724.1 or WP_003564418.1 or LCA211_RS07485

53. CDP-diacylglycerol synthetase (n-C18:0), EC 2.7.7.41
   CTP + proton + 1,2-dioctadecanoyl-sn-glycerol 3-phosphate -> CDP-1,2-dioctadecanoylglycerol + Diphosphate  (cytoplasm)
   Genes: LCA211_RS07525 or WP_003565800.1

54. Phosphatidylglycerol synthase (n-C18:0), EC 2.7.8.5
   CDP-1,2-dioctadecanoylglycerol + Glycerol 3-phosphate -> CMP + proton + Phosphatidylglycerophosphate (dioctadecanoyl, n-C18:0)  (cytoplasm)
   Genes: WP_003569518.1 or LCA211_RS10305

55. phosphatidylglycerol phosphate phosphatase (n-C18:0), EC 3.1.3.27
   Water + Phosphatidylglycerophosphate (dioctadecanoyl, n-C18:0) -> Phosphatidylglycerol (dioctadecanoyl, n-C18:0) + hydrogenphosphate  (cytoplasm)
   Genes: WP_003566812.1

56. Phosphatidylserine syntase (n-C18:0), EC 2.7.8.8
   CDP-1,2-dioctadecanoylglycerol + L-serine -> CMP + proton + phosphatidylserine (dioctadecanoyl, n-C18:0)  (cytoplasm)

57. Phosphatidylserine decarboxylase (n-C18:0), EC 4.1.1.65
   proton + phosphatidylserine (dioctadecanoyl, n-C18:0) -> Carbon dioxide + phosphatidylethanolamine (dioctadecanoyl, n-C18:0)  (cytoplasm)

58. 1-octadecanoyl-sn-glycerol 3-phosphate O-acyltransferase (n-C18:0), EC 2.3.1.51
   1-octadecanoyl-sn-glycerol 3-phosphate + Octadecanoyl-ACP (n-C18:0ACP) -> acyl carrier protein + 1,2-dioctadecanoyl-sn-glycerol 3-phosphate  (cytoplasm)
   Genes: WP_003564418.1 or LCA211_RS07485 or WP_003569724.1 or WP_003564783.1

59. glycerol-3-phosphate acyltransferase (C18:1), EC 2.3.1.15
   Glycerol 3-phosphate + cis-octadec-11-enoyl-[acyl-carrier protein] (n-C18:1) -> 1-octadec-11-enoyl-sn-glycerol 3-phosphate + acyl carrier protein  (cytoplasm)
   Genes: WP_003565428.1 or (LCA211_RS08055 and LCA211_RS07365)

60. 1-octadec-7-enoyl-sn-glycerol 3-phosphate O-acyltransferase (n-C18:1), EC 2.3.1.51
   1-octadec-11-enoyl-sn-glycerol 3-phosphate + cis-octadec-11-enoyl-[acyl-carrier protein] (n-C18:1) -> acyl carrier protein + 1,2-dioctadec-11-enoyl-sn-glycerol 3-phosphate  (cytoplasm)
   Genes: WP_003564783.1 or WP_003569724.1 or WP_003564418.1 or LCA211_RS07485

61. CDP-diacylglycerol synthetase (n-C18:1), EC 2.7.7.41
   CTP + proton + 1,2-dioctadec-11-enoyl-sn-glycerol 3-phosphate -> CDP-1,2-dioctadec-11-enoylglycerol + Diphosphate  (cytoplasm)
   Genes: WP_003565800.1 or LCA211_RS07525

62. Phosphatidylglycerol synthase (n-C18:1), EC 2.7.8.5
   CDP-1,2-dioctadec-11-enoylglycerol + Glycerol 3-phosphate -> CMP + proton + Phosphatidylglycerophosphate (dioctadec-11-enoyl, n-C18:1)  (cytoplasm)
   Genes: WP_003569518.1 or LCA211_RS10305

63. phosphatidylglycerol phosphate phosphatase (n-C18:1), EC 3.1.3.27
   Water + Phosphatidylglycerophosphate (dioctadec-11-enoyl, n-C18:1) -> Phosphatidylglycerol (dioctadec-11-enoyl, n-C18:1) + hydrogenphosphate  (cytoplasm)
   Genes: WP_003566812.1

64. anteisopentadecanoyl-glycerol-3-phosphate O-acyltransferase, EC 2.3.1.15
   fa4coa,Anteiso-C15:0 CoA Anteisopentadecanoyl-CoA + Glycerol 3-phosphate + proton -> 1-anteisopentadecanoyl-sn-glycerol 3-phosphate (12-methyl-tetradecanoyl, anteiso-C15) + Coenzyme A  (cytoplasm)
   Genes: WP_003565428.1 or (LCA211_RS08055 and LCA211_RS07365)

65. anteisopentadecanoyl-1-acylglycerol-3-phosphate O-acyltransferase, EC 2.3.1.51
   1-anteisopentadecanoyl-sn-glycerol 3-phosphate (12-methyl-tetradecanoyl, anteiso-C15) + fa4coa,Anteiso-C15:0 CoA Anteisopentadecanoyl-CoA -> Coenzyme A + proton + 1,2-dianteisopentadecanoyl-sn-glycerol 3-phosphate (12-methyl-tetradecanoyl, anteiso-C15)  (cytoplasm)
   Genes: WP_003564783.1 or WP_003569724.1 or LCA211_RS07485 or WP_003564418.1

66. anteisopentadecanoyl-phosphatidate cytidylyltransferase, EC 2.7.7.41
   CTP + proton + 1,2-dianteisopentadecanoyl-sn-glycerol 3-phosphate (12-methyl-tetradecanoyl, anteiso-C15) -> CDP-1,2-dianteisopentadecanoylglycerol (12-methyl-tetradecanoyl, anteiso-C15) + Diphosphate  (cytoplasm)
   Genes: LCA211_RS07525 or WP_003565800.1

67. anteisopentadecanoyl-CDPdiacylglycerolsn-glycerol-3-phosphate 3-phosphatidyltransferase, EC 2.7.8.5
   CDP-1,2-dianteisopentadecanoylglycerol (12-methyl-tetradecanoyl, anteiso-C15) + Glycerol 3-phosphate -> CMP + proton + Phosphatidylglycerophosphate (12-methyl-tetradecanoyl, anteiso-C15)  (cytoplasm)
   Genes: LCA211_RS10305 or WP_003569518.1

68. anteisopentadecanoyl-Phosphatidylglycerophosphate phosphohydrolase, EC 3.1.3.27
   Water + Phosphatidylglycerophosphate (12-methyl-tetradecanoyl, anteiso-C15) -> Phosphatidylglycerol (12-methyl-tetradecanoyl, anteiso-C15) + hydrogenphosphate  (cytoplasm)
   Genes: WP_003566812.1

69. anteisoheptadecanoyl-glycerol-3-phosphate O-acyltransferase, EC 2.3.1.15
   fa12coa,Anteiso-C17:0 CoA Anteisoheptadecanoyl-CoA + Glycerol 3-phosphate -> 1-anteisoheptadecanoyl-sn-glycerol 3-phosphate (14-methyl-hexadecanoyl, anteiso-C17) + Coenzyme A  (cytoplasm)
   Genes: WP_003565428.1 or (LCA211_RS08055 and LCA211_RS07365)

70. anteisoheptadecanoyl-1-acylglycerol-3-phosphate O-acyltransferase, EC 2.3.1.51
   1-anteisoheptadecanoyl-sn-glycerol 3-phosphate (14-methyl-hexadecanoyl, anteiso-C17) + fa12coa,Anteiso-C17:0 CoA Anteisoheptadecanoyl-CoA -> Coenzyme A + 1,2-dianteisoheptadecanoyl-sn-glycerol 3-phosphate (14-methyl-hexadecanoyl, anteiso-C17)  (cytoplasm)
   Genes: LCA211_RS07485 or WP_003564418.1 or WP_003564783.1 or WP_003569724.1

71. anteisoheptadecanoyl-phosphatidate cytidylyltransferase, EC 2.7.7.41
   CTP + proton + 1,2-dianteisoheptadecanoyl-sn-glycerol 3-phosphate (14-methyl-hexadecanoyl, anteiso-C17) -> CDP-1,2-dianteisoheptadecanoylglycerol (14-methyl-hexadecanoyl, anteiso-C17) + Diphosphate  (cytoplasm)
   Genes: WP_003565800.1 or LCA211_RS07525

72. anteisoheptadecanoyl-CDPdiacylglycerolsn-glycerol-3-phosphate 3-phosphatidyltransferase, EC 2.7.8.5
   CDP-1,2-dianteisoheptadecanoylglycerol (14-methyl-hexadecanoyl, anteiso-C17) + Glycerol 3-phosphate -> CMP + proton + Phosphatidylglycerophosphate (14-methyl-hexadecanoyl, anteiso-C17)  (cytoplasm)
   Genes: WP_003569518.1 or LCA211_RS10305

73. anteisoheptadecanoyl-Phosphatidylglycerophosphate phosphohydrolase, EC 3.1.3.27
   Water + Phosphatidylglycerophosphate (14-methyl-hexadecanoyl, anteiso-C17) -> Phosphatidylglycerol (14-methyl-hexadecanoyl, anteiso-C17) + hydrogenphosphate  (cytoplasm)
   Genes: WP_003566812.1

74. anteisoheptadecanoyl-CDPdiacylglycerol-serine O-phosphatidyltransferase, EC 2.7.8.8
   CDP-1,2-dianteisoheptadecanoylglycerol (14-methyl-hexadecanoyl, anteiso-C17) + L-serine -> CMP + proton + Phosphatidylserine (14-methyl-hexadecanoyl, anteiso-C17)  (cytoplasm)

75. anteisoheptadecanoyl-phosphatidylserine decarboxylase, EC 4.1.1.65
   proton + Phosphatidylserine (14-methyl-hexadecanoyl, anteiso-C17) -> Carbon dioxide + Phosphatidylethanolamine (14-methyl-hexadecanoyl, anteiso-C17)  (cytoplasm)

76. isotetradecanoyl-glycerol-3-phosphate O-acyltransferase, EC 2.3.1.15
   Glycerol 3-phosphate + proton + fa1coa,Iso-C14:0 CoA Isotetradecanoyl-CoA -> 1-isotetradecanoyl-sn-glycerol 3-phosphate (12-methyl-tridecanoyl, iso-C14) + Coenzyme A  (cytoplasm)
   Genes: WP_003565428.1 or (LCA211_RS08055 and LCA211_RS07365)

77. isotetradecanoyl-1-acylglycerol-3-phosphate O-acyltransferase, EC 2.3.1.51
   1-isotetradecanoyl-sn-glycerol 3-phosphate (12-methyl-tridecanoyl, iso-C14) + fa1coa,Iso-C14:0 CoA Isotetradecanoyl-CoA -> Coenzyme A + proton + 1,2-diisotetradecanoyl-sn-glycerol 3-phosphate (12-methyl-tridecanoyl, iso-C14)  (cytoplasm)
   Genes: WP_003564783.1 or WP_003569724.1 or WP_003564418.1 or LCA211_RS07485

78. isotetradecanoyl-phosphatidate cytidylyltransferase, EC 2.7.7.41
   CTP + proton + 1,2-diisotetradecanoyl-sn-glycerol 3-phosphate (12-methyl-tridecanoyl, iso-C14) -> CDP-1,2-diisotetradecanoylglycerol (12-methyl-tridecanoyl, iso-C14) + Diphosphate  (cytoplasm)
   Genes: WP_003565800.1 or LCA211_RS07525

79. isotetradecanoyl-CDPdiacylglycerolsn-glycerol-3-phosphate 3-phosphatidyltransferase, EC 2.7.8.5
   CDP-1,2-diisotetradecanoylglycerol (12-methyl-tridecanoyl, iso-C14) + Glycerol 3-phosphate -> CMP + proton + Phosphatidylglycerophosphate (12-methyltridecanoyl, iso-C14)  (cytoplasm)
   Genes: WP_003569518.1 or LCA211_RS10305

80. isotetradecanoyl-Phosphatidylglycerophosphate phosphohydrolase, EC 3.1.3.27
   Water + Phosphatidylglycerophosphate (12-methyltridecanoyl, iso-C14) -> Phosphatidylglycerol (12-methyltridecanoyl, iso-C14) + hydrogenphosphate  (cytoplasm)
   Genes: WP_003566812.1

81. isopentadecanoyl-glycerol-3-phosphate O-acyltransferase, EC 2.3.1.15
   Glycerol 3-phosphate + proton + fa3coa,Iso-C15:0 CoA Isopentadecanoyl-CoA -> 1-isopentadecanoyl-sn-glycerol 3-phosphate (13-methyl-tetradecanoyl, iso-C15) + Coenzyme A  (cytoplasm)
   Genes: WP_003565428.1 or (LCA211_RS08055 and LCA211_RS07365)

82. isopentadecanoyl-1-acylglycerol-3-phosphate O-acyltransferase, EC 2.3.1.51
   1-isopentadecanoyl-sn-glycerol 3-phosphate (13-methyl-tetradecanoyl, iso-C15) + fa3coa,Iso-C15:0 CoA Isopentadecanoyl-CoA -> Coenzyme A + proton + 1,2-diisopentadecanoyl-sn-glycerol 3-phosphate (13-methyl-tetradecanoyl, iso-C15)  (cytoplasm)
   Genes: WP_003564783.1 or WP_003569724.1 or LCA211_RS07485 or WP_003564418.1

83. isopentadecanoyl-phosphatidate cytidylyltransferase, EC 2.7.7.41
   CTP + proton + 1,2-diisopentadecanoyl-sn-glycerol 3-phosphate (13-methyl-tetradecanoyl, iso-C15) -> CDP-1,2-diisopentadecanoylglycerol (13-methyl-tetradecanoyl, iso-C15) + Diphosphate  (cytoplasm)
   Genes: LCA211_RS07525 or WP_003565800.1

84. isopentadecanoyl-CDPdiacylglycerolsn-glycerol-3-phosphate 3-phosphatidyltransferase, EC 2.7.8.5
   CDP-1,2-diisopentadecanoylglycerol (13-methyl-tetradecanoyl, iso-C15) + Glycerol 3-phosphate -> CMP + proton + Phosphatidylglycerophosphate (13-methyltetradecanoyl, iso-C15)  (cytoplasm)
   Genes: WP_003569518.1 or LCA211_RS10305

85. isopentadecanoyl-Phosphatidylglycerophosphate phosphohydrolase, EC 3.1.3.27
   Water + Phosphatidylglycerophosphate (13-methyltetradecanoyl, iso-C15) -> Phosphatidylglycerol (13-methyltetradecanoyl, iso-C15) + hydrogenphosphate  (cytoplasm)
   Genes: WP_003566812.1

86. isohexadecanoyl-glycerol-3-phosphate O-acyltransferase, EC 2.3.1.15
   Glycerol 3-phosphate + proton + fa6coa,Iso-C16:0 CoA Isohexadecanoyl-CoA -> 1-isohexadecanoyl-sn-glycerol 3-phosphate (14-methyl-pentadecanoyl, iso-C16) + Coenzyme A  (cytoplasm)
   Genes: WP_003565428.1 or (LCA211_RS08055 and LCA211_RS07365)

87. isohexadecanoyl-1-acylglycerol-3-phosphate O-acyltransferase, EC 2.3.1.51
   1-isohexadecanoyl-sn-glycerol 3-phosphate (14-methyl-pentadecanoyl, iso-C16) + fa6coa,Iso-C16:0 CoA Isohexadecanoyl-CoA -> Coenzyme A + proton + 1,2-diisohexadecanoyl-sn-glycerol 3-phosphate (14-methyl-pentadecanoyl, iso-C16)  (cytoplasm)
   Genes: LCA211_RS07485 or WP_003564418.1 or WP_003569724.1 or WP_003564783.1

88. isohexadecanoyl-phosphatidate cytidylyltransferase, EC 2.7.7.41
   CTP + proton + 1,2-diisohexadecanoyl-sn-glycerol 3-phosphate (14-methyl-pentadecanoyl, iso-C16) -> CDP-1,2-diisohexadecanoylglycerol (14-methyl-pentadecanoyl, iso-C16) + Diphosphate  (cytoplasm)
   Genes: LCA211_RS07525 or WP_003565800.1

89. isohexadecanoyl-CDPdiacylglycerolsn-glycerol-3-phosphate 3-phosphatidyltransferase, EC 2.7.8.5
   CDP-1,2-diisohexadecanoylglycerol (14-methyl-pentadecanoyl, iso-C16) + Glycerol 3-phosphate -> CMP + proton + Phosphatidylglycerophosphate (14-methylpentadecanoyl, iso-C16)  (cytoplasm)
   Genes: WP_003569518.1 or LCA211_RS10305

90. isohexadecanoyl-Phosphatidylglycerophosphate phosphohydrolase, EC 3.1.3.27
   Water + Phosphatidylglycerophosphate (14-methylpentadecanoyl, iso-C16) -> Phosphatidylglycerol (14-methylpentadecanoyl, iso-C16) + hydrogenphosphate  (cytoplasm)
   Genes: WP_003566812.1

91. isoheptadecanoyl-glycerol-3-phosphate O-acyltransferase, EC 2.3.1.15
   Glycerol 3-phosphate + fa11coa, Iso-C17:0 CoA Isoheptadecanoyl-CoA -> 1-isoheptadecanoyl-sn-glycerol 3-phosphate (15-methyl-hexadecanoyl, iso-C17) + Coenzyme A  (cytoplasm)
   Genes: WP_003565428.1 or (LCA211_RS08055 and LCA211_RS07365)

92. isoheptadecanoyl-1-acylglycerol-3-phosphate O-acyltransferase, EC 2.3.1.51
   1-isoheptadecanoyl-sn-glycerol 3-phosphate (15-methyl-hexadecanoyl, iso-C17) + fa11coa, Iso-C17:0 CoA Isoheptadecanoyl-CoA -> Coenzyme A + 1,2-diisoheptadecanoyl-sn-glycerol 3-phosphate (15-methyl-hexadecanoyl, iso-C17)  (cytoplasm)
   Genes: WP_003564418.1 or LCA211_RS07485 or WP_003564783.1 or WP_003569724.1

93. isoheptadecanoyl-phosphatidate cytidylyltransferase, EC 2.7.7.41
   CTP + proton + 1,2-diisoheptadecanoyl-sn-glycerol 3-phosphate (15-methyl-hexadecanoyl, iso-C17) -> CDP-1,2-diisoheptadecanoylglycerol (15-methyl-hexadecanoyl, iso-C17) + Diphosphate  (cytoplasm)
   Genes: WP_003565800.1 or LCA211_RS07525

94. isoheptadecanoyl-CDPdiacylglycerolsn-glycerol-3-phosphate 3-phosphatidyltransferase, EC 2.7.8.5
   CDP-1,2-diisoheptadecanoylglycerol (15-methyl-hexadecanoyl, iso-C17) + Glycerol 3-phosphate -> CMP + proton + Phosphatidylglycerophosphate (15-methyl-hexadecanoyl, iso-C17)  (cytoplasm)
   Genes: WP_003569518.1 or LCA211_RS10305

95. isoheptadecanoyl-Phosphatidylglycerophosphate phosphohydrolase, EC 3.1.3.27
   Water + Phosphatidylglycerophosphate (15-methyl-hexadecanoyl, iso-C17) -> Phosphatidylglycerol (15-methyl-hexadecanoyl, iso-C17) + hydrogenphosphate  (cytoplasm)
   Genes: WP_003566812.1

96. isoheptadecanoyl-CDPdiacylglycerol-serine O-phosphatidyltransferase, EC 2.7.8.8
   CDP-1,2-diisoheptadecanoylglycerol (15-methyl-hexadecanoyl, iso-C17) + L-serine -> CMP + proton + Phosphatidylserine (15-methyl-hexadecanoyl, iso-C17)  (cytoplasm)

97. isoheptadecanoyl-phosphatidylserine decarboxylase, EC 4.1.1.65
   proton + Phosphatidylserine (15-methyl-hexadecanoyl, iso-C17) -> Carbon dioxide + Phosphatidylethanolamine (15-methyl-hexadecanoyl, iso-C17)  (cytoplasm)

98. glycerol-3-phosphate cytidylyltransferase, EC 2.7.7.39
   CTP + Glycerol 3-phosphate + proton -> CDPglycerol + Diphosphate  (cytoplasm)

99. Glycerol-3-Phosphate Dehydrogenase (NAD), EC 1.1.1.94
   Glycerol 3-phosphate + Nicotinamide adenine dinucleotide <-> Dihydroxyacetone phosphate + proton + Nicotinamide adenine dinucleotide - reduced  (cytoplasm)
   Genes: LCA211_RS10170 or LCA211_RS10170

100. Alkaline Phosphatase, EC 3.1.3.1
   Dihydroxyacetone phosphate + Water -> glycerone + hydrogenphosphate  (cytoplasm)
   Genes: WP_003562974.1 or WP_003562825.1

101. Acyl-CoA:glycerone-phosphate O-acyltransferase
   Acyl coenzyme A + Dihydroxyacetone phosphate <-> 1-acylglycerone 3-phosphate(2-) + Coenzyme A + proton  (cytoplasm)
   Genes: WP_003569062.1 or LCA211_RS11805

102. glycerol-3-phosphate dehydrogenase (NADP), EC 1.1.1.94
   Glycerol 3-phosphate + Nicotinamide adenine dinucleotide phosphate -> Dihydroxyacetone phosphate + proton + Nicotinamide adenine dinucleotide phosphate - reduced  (cytoplasm)
   Genes: LCA211_RS10170 or LCA211_RS10170

103. glycerol-3-phosphate dehydrogenase (ubiquinone-8), EC 1.1.99.5
   Glycerol 3-phosphate + Ubiquinone-8 -> Dihydroxyacetone phosphate + Ubiquinol-8  (cytoplasm)
   Genes: WP_003569144.1 or WP_003564226.1

104. glycerol-3-phosphate dehydrogenase (menaquinone-8), EC 1.1.99.5
   Glycerol 3-phosphate + Menaquinone 8 -> Dihydroxyacetone phosphate + Menaquinol 8  (cytoplasm)
   Genes: LCA211_RS11480

105. glycerol-3-phosphate dehydrogenase (demethylmenaquinone-8), EC 1.1.99.5
   2-Demethylmenaquinone 8 + Glycerol 3-phosphate -> 2-Demethylmenaquinol 8 + Dihydroxyacetone phosphate  (cytoplasm)
   Genes: LCA211_RS11480

106. glycerol 3 phosphate dehydrogenase FAD, EC 1.1.5.3
   Flavin adenine dinucleotide oxidized + Glycerol 3-phosphate -> Dihydroxyacetone phosphate + Flavin adenine dinucleotide reduced  (cytoplasm)
   Genes: LCA211_RS11480 or WP_003564226.1 or WP_003569144.1

107. apolipoprotein N acyl transferase, EC 2.3.1.-
   Acetyl-CoA + Water + 2,3,4,5-Tetrahydrodipicolinate <-> N Acetyl L 2 amino 6 oxopimelate + Coenzyme A  (cytoplasm)
   Genes: 1051651.3.2231.peg or 1051651.3.856.peg

108. CTP:D-fructose-6-phosphate 1-phosphotransferase
   CTP + D-Fructose 6-phosphate <-> CDP + D-Fructose 1,6-bisphosphate + proton  (cytoplasm)
   Genes: LCA211_RS08950

109. diacylglycerol kinase (n-C12:0), EC 2.7.1.107
   1,2-Diacyl-sn-glycerol (didodecanoyl, n-C12:0) + ATP -> ADP + proton + 1,2-didodecanoyl-sn-glycerol 3-phosphate  (cytoplasm)
   Genes: WP_003565665.1 or WP_003566327.1 or WP_003570166.1 or WP_003569757.1 or LCA211_RS07845

110. diacylglycerol kinase (n-C14:0), EC 2.7.1.107
   1,2-Diacyl-sn-glycerol (ditetradecanoyl, n-C14:0) + ATP -> ADP + proton + 1,2-ditetradecanoyl-sn-glycerol 3-phosphate  (cytoplasm)
   Genes: LCA211_RS07845 or WP_003566327.1 or WP_003565665.1 or WP_003570166.1 or WP_003569757.1

111. diacylglycerol kinase (n-C14:1), EC 2.7.1.107
   1,2-Diacyl-sn-glycerol (ditetradec-7-enoyl, n-C14:1) + ATP -> ADP + proton + 1,2-ditetradec-7-enoyl-sn-glycerol 3-phosphate  (cytoplasm)
   Genes: WP_003569757.1 or WP_003570166.1 or WP_003566327.1 or WP_003565665.1 or LCA211_RS07845

112. diacylglycerol kinase (n-C16:0), EC 2.7.1.107
   1,2-Diacyl-sn-glycerol (dihexadecanoyl, n-C16:0) + ATP -> ADP + proton + 1,2-dihexadecanoyl-sn-glycerol 3-phosphate  (cytoplasm)
   Genes: WP_003569757.1 or WP_003565665.1 or WP_003566327.1 or WP_003570166.1 or LCA211_RS07845

113. diacylglycerol kinase (n-C16:1), EC 2.7.1.107
   1,2-Diacyl-sn-glycerol (dihexadec-9-enoyl, n-C16:1) + ATP -> ADP + proton + 1,2-dihexadec-9-enoyl-sn-glycerol 3-phosphate  (cytoplasm)
   Genes: WP_003569757.1 or WP_003570166.1 or WP_003566327.1 or WP_003565665.1 or LCA211_RS07845

114. diacylglycerol kinase (n-C18:0), EC 2.7.1.107
   1,2-Diacyl-sn-glycerol (dioctadecanoyl, n-C18:0) + ATP -> ADP + proton + 1,2-dioctadecanoyl-sn-glycerol 3-phosphate  (cytoplasm)
   Genes: WP_003569757.1 or WP_003566327.1 or WP_003565665.1 or WP_003570166.1 or LCA211_RS07845

115. diacylglycerol kinase (n-C18:1), EC 2.7.1.107
   1,2-Diacyl-sn-glycerol (dioctadec-11-enoyl, n-C18:1) + ATP -> ADP + proton + 1,2-dioctadec-11-enoyl-sn-glycerol 3-phosphate  (cytoplasm)
   Genes: LCA211_RS07845 or WP_003569757.1 or WP_003566327.1 or WP_003565665.1 or WP_003570166.1

116. Ethanolamine-Phosphate Cytidylyltransferase, EC 2.7.7.14
   (2-Aminoethyl)phosphonate + CTP + proton -> CMP-2-aminoethylphosphonate + Diphosphate  (cytoplasm)
   Genes: LCA211_RS07015

117. Glycerophosphodiester Phosphodiesterase (Glycerophosphocholine), EC 3.1.4.2, 3.1.4.46
   sn-Glycero-3-phosphocholine + Water -> Choline + Glycerol 3-phosphate + proton  (cytoplasm)
   Genes: WP_003569365.1 or LCA211_RS01810 or LCA211_RS10800 or WP_003568099.1

118. Choline dehydrogenase (NADP)
   Choline + Nicotinamide adenine dinucleotide phosphate <-> betaine aldehyde + proton + Nicotinamide adenine dinucleotide phosphate - reduced  (cytoplasm)
   Genes: WP_032774042.1 or LCA211_RS04545 or LCA211_RS10980 or WP_003569211.1

119. Choline Kinase, EC 2.7.1.32
   ATP + Choline -> ADP + choline phosphate(1-) + proton  (cytoplasm)
   Genes: LCA211_RS07940 or WP_003565628.1

120. Glycerophosphodiester phosphodiesterase (Glycerophosphoethanolamine), EC 3.1.4.46
   sn-Glycero-3-phosphoethanolamine + Water -> Ethanolamine + Glycerol 3-phosphate + proton  (cytoplasm)
   Genes: WP_003569365.1 or WP_003568099.1 or LCA211_RS10800 or LCA211_RS01810

121. Glycerophosphodiester phosphodiesterase (Glycerophosphoglycerol), EC 3.1.4.46
   Glycerophosphoglycerol + Water -> Glycerol 3-phosphate + Glycerol + proton  (cytoplasm)
   Genes: WP_003569365.1 or WP_003568099.1 or LCA211_RS10800 or LCA211_RS01810

122. anteisoheptadecanoyl-Diacylglycerol kinase, EC 2.7.1.107
   1,2-Dianteisoheptadecanoyl-sn-glycerol + ATP -> ADP + proton + 1,2-dianteisoheptadecanoyl-sn-glycerol 3-phosphate (14-methyl-hexadecanoyl, anteiso-C17)  (cytoplasm)
   Genes: WP_003566327.1 or WP_003570166.1 or WP_003565665.1 or WP_003569757.1 or LCA211_RS07845

123. anteisopentadecanoyl-Diacylglycerol kinase, EC 2.7.1.107
   1,2-Dianteisopentadecanoyl-sn-glycerol + ATP -> ADP + proton + 1,2-dianteisopentadecanoyl-sn-glycerol 3-phosphate (12-methyl-tetradecanoyl, anteiso-C15)  (cytoplasm)
   Genes: LCA211_RS07845 or WP_003569757.1 or WP_003566327.1 or WP_003565665.1 or WP_003570166.1

124. isoheptadecanoyl-Diacylglycerol kinase, EC 2.7.1.107
   1,2-Diisoheptadecanoyl-sn-glycerol + ATP -> ADP + proton + 1,2-diisoheptadecanoyl-sn-glycerol 3-phosphate (15-methyl-hexadecanoyl, iso-C17)  (cytoplasm)
   Genes: WP_003566327.1 or WP_003565665.1 or WP_003570166.1 or WP_003569757.1 or LCA211_RS07845

125. isohexadecanoyl-Diacylglycerol kinase, EC 2.7.1.107
   1,2-Diisohexadecanoyl-sn-glycerol + ATP -> ADP + proton + 1,2-diisohexadecanoyl-sn-glycerol 3-phosphate (14-methyl-pentadecanoyl, iso-C16)  (cytoplasm)
   Genes: WP_003570166.1 or WP_003566327.1 or WP_003565665.1 or WP_003569757.1 or LCA211_RS07845

126. isopentadecanoyl-Diacylglycerol kinase, EC 2.7.1.107
   1,2-Diisopentadecanoyl-sn-glycerol + ATP -> ADP + proton + 1,2-diisopentadecanoyl-sn-glycerol 3-phosphate (13-methyl-tetradecanoyl, iso-C15)  (cytoplasm)
   Genes: LCA211_RS07845 or WP_003570166.1 or WP_003566327.1 or WP_003565665.1 or WP_003569757.1

127. isotetradecanoyl-Diacylglycerol kinase, EC 2.7.1.107
   1,2-Diisotetradecanoyl-sn-glycerol + ATP -> ADP + proton + 1,2-diisotetradecanoyl-sn-glycerol 3-phosphate (12-methyl-tridecanoyl, iso-C14)  (cytoplasm)
   Genes: LCA211_RS07845 or WP_003565665.1 or WP_003566327.1 or WP_003570166.1 or WP_003569757.1

128. Lysolecithin 2,3-acylmutase
   2-Acyl-Sn-Glycero-3-Phosphocholine <-> lysophosphatidylcholine  (cytoplasm)
   Genes: WP_003569553.1 or WP_003564385.1 or WP_003569555.1 or LCA211_RS10155 or LCA211_RS10160 or LCA211_RS09770

129. Phosphoethanolamine Cytidyltransferase, EC 2.7.7.14
   CTP + O-phosphonatoethanaminium(1-) + proton -> CDP-ethanolamine(1-) + Diphosphate  (cytoplasm)
   Genes: LCA211_RS07015

130. Alkyl Acylglycerol Phosphoethanolamine Transferase
   1-alkyl 2-acylglycerol + CDP-ethanolamine(1-) + proton -> 1-alkyl 2-acylglycerol 3-phosphoethanolamine + CMP + Water  (cytoplasm)
   Genes: LCA211_RS08695 or WP_003565157.1

Genes: LCA211_RS04995, WP_003564418.1, LCA211_RS07485, WP_003564783.1, WP_003569724.1, LCA211_RS08695, WP_003565157.1, WP_003562974.1, WP_003562825.1, 1051651.3.2231.peg, 1051651.3.856.peg, WP_032774042.1, LCA211_RS04545, LCA211_RS10980, WP_003569211.1, LCA211_RS07940, WP_003565628.1, LCA211_RS05330, LCA211_RS08950, WP_003565665.1, WP_003566327.1, WP_003570166.1, WP_003569757.1, LCA211_RS07845, LCA211_RS07525, WP_003565800.1, LCA211_RS07015, WP_003565428.1, LCA211_RS07365, LCA211_RS08055, LCA211_RS10170, WP_003569144.1, WP_003564226.1, LCA211_RS11480, LCA211_RS14185, WP_003568533.1, WP_003569146.1, WP_003567856.1, LCA211_RS11475, LCA211_RS02695, WP_003569365.1, LCA211_RS01810, LCA211_RS10800, WP_003568099.1, WP_003569062.1, LCA211_RS11805, WP_003569553.1, WP_003564385.1, WP_003569555.1, LCA211_RS10155, LCA211_RS10160, LCA211_RS09770, WP_003566812.1, WP_003569518.1, LCA211_RS10305